The Consensus Genome-Scale Metabolic Model of Yeast (hongzhonglu/digital_cell_course): Ubiquinone and other terpenoid-quinone biosynthesis
Organism: Saccharomyces cerevisiae S288C
4 reactions and 1 gene.

1. 4-hydroxybenzoate formation
   4-hydroxybenzoyl-CoA + H2O -> 4-hydroxybenzoate + CoA + H+  (mitochondrion)
   Evidence: PMID 11583838

2. geranylgeranyltranstransferase
   geranylgeranyl diphosphate + isopentenyl diphosphate -> diphosphate + pentaprenyl diphosphate  (cytoplasm)
   Evidence: PMID 15792955

3. chorismate pyruvate lyase
   chorismate -> 4-hydroxybenzoate + pyruvate  (cytoplasm)

4. NADPH2:quinone oxidoreductase, EC 1.6.5.5
   H+ + NADPH + 2 quinone <-> NADP(+) + 2 1,4-benzosemiquinone  (cytoplasm)
   Genes: ZTA1
   Note: added after new annotation (PR #142)